Arginine and proline metabolism in Pseudostreptobacillus hongkongensis
Subsystem of 1162717.3 (emmamglass/ProbioticsAndWomensHealth), a genome-scale metabolic model of Pseudostreptobacillus hongkongensis. It holds 8 reactions and 6 genes.
The model file names no subsystems; reactions are grouped by the subsystem or pathway that their identifiers have in BiGG, VMH, KEGG or MetaCyc, so a group may be only a fragment of its pathway.
The model names genes by KEGG entries, such as ndp:E2C04_14660. These are probably homologs, not this organism's own genes.

reaction | equation | compartment | EC | gene rule | PMID
rxn00002_c: Urea-1-carboxylate amidohydrolase | Allophanate + H2O + 3 H+ -> 2 CO2 + 2 NH3 | cytosol | 3.5.1.54 | ndp:E2C04_14660 | -
rxn32253_c: L-erythro-4-Hydroxyglutamate:2-oxoglutarate aminotransferase | 2-Oxoglutarate + (2S,4R)-2-amino-4-hydroxypentanedioate <-> (2R)-2-hydroxy-4-oxopentanedioate + L-Glutamate | cytosol | 2.6.1.1, 2.6.1.23 | smf:Smon_0549 | -
rxn33610_c: Amino-Acid N-Acetyltransferase | Acetyl-CoA + L-Glutamate -> N-Acetyl-L-glutamate + CoA + H+ | cytosol | 2.3.1.1 | slp:Slip_2173 | -
rxn38142_c: 4-Guanidinobutanamide amidohydrolase | 4-Guanidinobutanamide + H2O -> 4-Guanidinobutanoate + NH3 | cytosol | 3.5.1.4 | lagg:B0E33_10030 | -
rxn31977_c: Ornithine Decarboxylase | Ornithine + H+ -> CO2 + Putrescine | cytosol | 4.1.1.17 | nsh:GXM_10276 | -
rxn00855_c: Acetyl-Coa:Putrescine N-Acetyltransferase | Putrescine + Acetyl-CoA -> N-Acetylputrescine + CoA + H+ | cytosol | 2.3.1.57 | fnu:FN1057 | -
rxn00931_c: L-Proline:NADP+ 5-oxidoreductase | L-Proline + NADP <-> 1-Pyrroline-5-carboxylate + NADPH + 2 H+ | cytosol | 1.5.1.2 | - | -
rxn09188_c: Proline dehydrogenase | FAD + L-Proline <-> H+ + FADH2 + 1-Pyrroline-5-carboxylate | cytosol | 1.5.99.8 | - | -